SRR9219885.asm1 (Gibbons-Lab/2021_microbiome_course_data): Respiratory chain
Organism: an organism or community that the file does not name
3 reactions and 11 genes.
The model file names no subsystems; reactions are grouped by the subsystem or pathway that their identifiers have in BiGG, VMH, KEGG or MetaCyc, so a group may be only a fragment of its pathway.

1. HYDA1
   Hydrogen [extracellular space] + 2 H+ [cytosol] + Menaquinone 6 [cytosol] -> 2 H+ [extracellular space] + Menaquinol 6 [cytosol]
   Genes: k141_254_152 and k141_254_154 and k141_254_155

2. NADPHQR
   H+ + Menaquinone 6 + NADPH -> Menaquinol 6 + NADP+  (cytosol)
   Genes: k141_73_54

3. NDH 1 (NDH_1)
   3 H+ [cytosol] + Menaquinone 6 [cytosol] + NADPH [cytosol] -> 2 H+ [extracellular space] + Menaquinol 6 [cytosol] + NADP+ [cytosol]
   Genes: k141_118_100 and k141_118_88 and k141_118_89 and k141_118_90 and k141_118_94 and k141_118_98 and k141_118_99

Genes: k141_254_152, k141_254_154, k141_254_155, k141_73_54, k141_118_100, k141_118_88, k141_118_89, k141_118_90, k141_118_94, k141_118_98, k141_118_99